1261064.4 (emmamglass/bacterialvaginosis_interactions): Phenylalanine, tyrosine and tryptophan biosynthesis
Organism: Gardnerella vaginalis JCP8066
14 reactions and 14 genes.
The model file names no subsystems; reactions are grouped by the subsystem or pathway that their identifiers have in BiGG, VMH, KEGG or MetaCyc, so a group may be only a fragment of its pathway.
Gene identifiers with a prefix, such as gvg:HMPREF0421_20347, appear to be sequence matches in KEGG and can belong to other species.

1. Dahpsyn-Rxn.N (rxn38069_c), EC 2.5.1.54, 4.1.2.15
   Phosphoenolpyruvate + H2O + D-Erythrose4-phosphate → DAHP + Phosphate  (cytosol)
   Genes: gvg:HMPREF0421_20347

2. 3-Dehydroquinate-Synthase-Rxn.D (rxn32559_c), EC 4.2.3.4
   DAHP → Phosphate + 5-Dehydroquinate  (cytosol)
   Genes: gvg:HMPREF0421_21086

3. 3-DEHYDROQUINATE-DEHYDRATASE-RXN (rxn30580_c), EC 4.2.1.10
   5-Dehydroquinate ⇌ H2O + 3-Dehydroshikimate  (cytosol)
   Genes: gvh:HMPREF9231_0451

4. Shikimate 5-Dehydrogenase (rxn27110_c), EC 1.1.1.25, 1.1.1.282
   Shikimate + NADP ⇌ 3-Dehydroshikimate + NADPH + H+  (cytosol)
   Genes: gvh:HMPREF9231_0799

5. ANPRT (rxn38274_c), EC 2.4.2.18
   Anthranilate + PRPP → N-5-phosphoribosyl-anthranilate + PPi + H+  (cytosol)
   Genes: daa:AKL17_1428

6. Pra Isomerase (rxn28082_c), EC 5.3.1.24
   N-5-phosphoribosyl-anthranilate ⇌ 1-(2-carboxyphenylamino)-1-deoxyribulose 5-phosphate  (cytosol)
   Genes: arf:AR1Y2_1678

7. 1-(2-Carboxyphenylamino)-1-Deoxy-D-Ribulose-5-Phosphate Carboxy-Lyase(Cyclizing) (rxn02507_c), EC 4.1.1.48
   1-(2-carboxyphenylamino)-1-deoxyribulose 5-phosphate + H+ → Indoleglycerol phosphate + H2O + CO2  (cytosol)

8. L-Arogenate hydro-lyase (decarboxylating) (rxn19253_c), EC 4.2.1.51, 4.2.1.91
   Pretyrosine + H+ → L-Phenylalanine + H2O + CO2  (cytosol)
   Genes: gvg:HMPREF0421_21122 or vbr:A6E01_16510 or bbay:A4V04_08065 or vow:A9237_17550 or exm:U719_06275

9. ATP:shikimate 3-phosphotransferase (rxn38710_c), EC 2.7.1.71
   ATP + Shikimate ⇌ ADP + H+ + 3-phosphoshikimate  (cytosol)
   Genes: gvg:HMPREF0421_21086

10. 3-Phosphoshikimate 1-Carboxyvinyltransferase (rxn33166_c), EC 2.5.1.19
   3-phosphoshikimate + Phosphoenolpyruvate → 5-O--1-Carboxyvinyl-3-phosphoshikimate + Phosphate  (cytosol)
   Genes: gvg:HMPREF0421_20573

11. Chorismate Synthase (rxn32460_c), EC 4.2.3.5
   5-O--1-Carboxyvinyl-3-phosphoshikimate → Phosphate + Chorismate  (cytosol)
   Genes: gvh:HMPREF9231_0449

12. Chorismate Mutase (rxn33299_c), EC 5.4.99.5
   Chorismate → Prephenate  (cytosol)
   Genes: gvg:HMPREF0421_21122 or gvh:HMPREF9231_1339

13. Prephenate Dehydratase (rxn33346_c), EC 4.2.1.51, 4.2.1.91
   Prephenate + H+ → Phenylpyruvate + H2O + CO2  (cytosol)
   Genes: gvg:HMPREF0421_21122 or vbr:A6E01_16510 or bbay:A4V04_08065 or vow:A9237_17550 or exm:U719_06275

14. Prephenate:NADP+ oxidoreductase(decarboxylating) (rxn01269_c), EC 1.3.1.13
   NADP + Prephenate → NADPH + CO2 + p-hydroxyphenylpyruvate  (cytosol)